One subsystem of AGORA2 Streptococcus gallolyticus subsp gallolyticus TX20005, a genome-scale metabolic model of Streptococcus gallolyticus subsp gallolyticus TX20005, version 2.01: 16 reactions and 19 genes.

1. S-Adenosyl-L-methionine:zymosterol C-methyltransferase
   S-Adenosyl-L-methionine + zymosterol ⇌ S-Adenosyl-L-homocysteine + Fecosterol + H+  (cytosol)
   Genes: FOC63_RS10590 [WP_009854362.1] or HMPREF9352_RS06195

2. S-Adenosyl-L-methionine: Cycloartenol Methyltransferase
   S-Adenosyl-L-methionine + Cycloartenol ⇌ 24-Methylenecycloartanol + S-Adenosyl-L-homocysteine + H+  (cytosol)
   Genes: HMPREF9352_RS06195 or FOC63_RS10590 [WP_009854362.1]

3. S-adenosyl-L-methionine:16-methoxy-2,3-dihydro-3-hydroxytabersonine N-methyltransferase
   16-Methoxy-2,3-dihydro-3-hydroxytabersonine + S-Adenosyl-L-methionine ⇌ S-Adenosyl-L-homocysteine + Deacetoxyvindoline + H+  (cytosol)
   Genes: panB [WP_009853298.1] or HMPREF9352_RS00760

4. hydroxycinnamoyl-CoA:anthocyanidin 3,5-diglucoside 5-O-glucoside-6-O-hydroxycinnamoyltransferase
   Caffeoyl-CoA + Pelargonidin 3,5-di-beta-D-glucoside ⇌ CoA + H+ + Pelargonidin 3-glucoside 5-caffeoylglucoside  (cytosol)
   Genes: HMPREF9352_RS08080

5. hydroxycinnamoyl-CoA:anthocyanidin 3,5-diglucoside 5-O-glucoside-6-O-hydroxycinnamoyltransferase
   Caffeoyl-CoA + Delphinidin 3,5-diglucoside ⇌ CoA + Delphinidin 3-glucoside 5-caffoyl-glucoside + H+  (cytosol)
   Genes: HMPREF9352_RS08080

6. hydroxycinnamoyl-CoA:anthocyanidin 3,5-diglucoside 5-O-glucoside-6-O-hydroxycinnamoyltransferase
   4-coumaroyl-CoA(4-) + Pelargonidin 3,5-di-beta-D-glucoside ⇌ Pelargonidin 3-O-beta-D-glucoside 5-O-(6-coumaroyl-beta-D-glucoside) + CoA  (cytosol)
   Genes: HMPREF9352_RS08080

7. hydroxycinnamoyl-CoA:anthocyanidin 3,5-diglucoside 5-O-glucoside-6-O-hydroxycinnamoyltransferase
   4-coumaroyl-CoA(4-) + Delphinidin 3,5-diglucoside ⇌ Delphinidin 3-O-beta-D-glucoside 5-O-(6-coumaroyl-beta-D-glucoside) + CoA  (cytosol)
   Genes: HMPREF9352_RS08080

8. hydroxycinnamoyl-CoA:anthocyanidin 3,5-diglucoside 5-O-glucoside-6-O-hydroxycinnamoyltransferase
   Caffeoyl-CoA + Cyanin ⇌ Cyanidin 3-glucoside 5-caffeoylglucoside + CoA + H+  (cytosol)
   Genes: HMPREF9352_RS08080

9. hydroxycinnamoyl-CoA:anthocyanidin 3,5-diglucoside 5-O-glucoside-6-O-hydroxycinnamoyltransferase
   4-coumaroyl-CoA(4-) + Cyanin ⇌ Cyanidin 3-O-beta-D-glucoside 5-O-(6-coumaroyl-beta-D-glucoside) + CoA  (cytosol)
   Genes: HMPREF9352_RS08080

10. (R)-mandelate:NAD+ 2-oxidoreductase
   NAD+ + (R)-Mandelate ⇌ Benzoylformate + H+ + NADH  (cytosol)
   Genes: FOC63_RS09875 [WP_009854221.1] or HMPREF9352_RS05485

11. (R)-(+)-Citronellal:NAD+ Oxidoreductase
   H2O + NAD+ + (R)-(+)-Citronellal ⇌ Citronellate + 2 H+ + NADH  (cytosol)
   Genes: FOC63_RS09875 [WP_009854221.1] or HMPREF9352_RS05485

12. (S)-(-)-Citronellal:NAD+ Oxidoreductase
   H2O + NAD+ + (S)-3,7-Dimethyloct-6-enal ⇌ Citronellate + 2 H+ + NADH  (cytosol)
   Genes: FOC63_RS09875 [WP_009854221.1] or HMPREF9352_RS05485

13. thiomorpholine-3-carboxylate:NADP+ 5,6-oxidoreductase
   NADP+ + Thiomorpholine 3-carboxylate ⇌ 3,4-Dehydrothiomorpholine-3-carboxylate + H+ + NADPH  (cytosol)
   Genes: FOC63_RS08760 [WP_009854008.1] or FOC63_RS05205 [WP_009853344.1] or WP_012961836.1 or FOC63_RS02315 [WP_009854917.1]

14. thiomorpholine-3-carboxylate:NAD+ 5,6-oxidoreductase
   NAD+ + Thiomorpholine 3-carboxylate ⇌ 3,4-Dehydrothiomorpholine-3-carboxylate + H+ + NADH  (cytosol)
   Genes: FOC63_RS05205 [WP_009853344.1] or FOC63_RS08760 [WP_009854008.1] or FOC63_RS02315 [WP_009854917.1] or WP_012961836.1

15. violaxanthin-neoxanthin isomerase (epoxide-opening)
   Violaxanthin ⇌ Neoxanthin  (cytosol)
   Genes: FOC63_RS09305 [WP_009854109.1] or FOC63_RS09310 [WP_009854110.1] or FOC63_RS00615 [WP_009854613.1] or FOC63_RS07370 [WP_009853732.1] or FOC63_RS03115 [WP_009855074.1] or FOC63_RS09300 [WP_009854108.1] or HMPREF9352_RS03025 or FOC63_RS05365 [WP_009853368.1]

16. violaxanthin-neoxanthin isomerase (epoxide-opening)
   9-cis-Neoxanthin ⇌ 9-cis-Violaxanthin  (cytosol)
   Genes: FOC63_RS03115 [WP_009855074.1] or FOC63_RS07370 [WP_009853732.1] or FOC63_RS00615 [WP_009854613.1] or FOC63_RS09310 [WP_009854110.1] or FOC63_RS09305 [WP_009854109.1] or FOC63_RS05365 [WP_009853368.1] or FOC63_RS09300 [WP_009854108.1] or HMPREF9352_RS03025

Subsystem: Flavonoid, isoflavonoid, and polyphenol metabolism